E3R01 (sirno/niche_expansion_data): Murein Biosynthesis
Organism: an organism or community that the file does not name
10 reactions and 5 genes.
The model file names no subsystems; reactions are grouped by the subsystem or pathway that their identifiers have in BiGG, VMH, KEGG or MetaCyc, so a group may be only a fragment of its pathway.

1. N-Acetylneuraminate pyruvate-lyase, EC 2.5.1.56
   N-Acetyl-D-mannosamine + H2O + Phosphoenolpyruvate → N-Acetylneuraminate + Phosphate  (cytosol)
   Genes: SEED_fig_6666666_289140_peg_1783

2. Murein D,D-carboxypeptidase (murein5p3p) (periplasm), EC 3.4.16.4
   H2O + Two linked disacharide pentapeptide and tripeptide murein units (uncrosslinked, middle of chain) → D-Alanine + Two linked disacharide tetrapeptide and tripeptide murein units (uncrosslinked, middle of chain)  (periplasm)

3. Murein polymerizing transglycosylase
   2 Undecaprenyl-diphospho-N-acetylmuramoyl-(N-acetylglucosamine)-L-ala-D-glu-meso-2,6-diaminopimeloyl-D-ala-D-ala [cytosol] → 2 H+ [cytosol] + 2 Undecaprenyl diphosphate [cytosol] + Two linked disacharide pentapeptide murein units (uncrosslinked, middle of chain) [periplasm]
   Genes: SEED_fig_6666666_289140_peg_2283 or SEED_fig_6666666_289140_peg_283 or SEED_fig_6666666_289140_peg_3606

4. Murein crosslinking transpeptidase 1A:(A2pm->D-ala) (periplasm)
   Two linked disacharide pentapeptide murein units (uncrosslinked, middle of chain) → D-Alanine + Two disacharide linked murein units, pentapeptide crosslinked tetrapeptide (A2pm->D-ala) (middle of chain)  (periplasm)
   Genes: SEED_fig_6666666_289140_peg_2318

5. Murein L,D-carboxypeptidase (murein5px4p) (periplasm), EC 3.4.17.13
   H2O + Two disacharide linked murein units, pentapeptide crosslinked tetrapeptide (A2pm->D-ala) (middle of chain) → D-Alanyl-D-alanine + Two disacharide linked murein units, tripeptide crosslinked tetrapeptide (A2pm->D-ala) (middle of chain)  (periplasm)

6. Murein crosslinking transpeptidase 1B:(A2pm->A2pm) (periplasm)
   Two linked disacharide pentapeptide murein units (uncrosslinked, middle of chain) → D-Alanyl-D-alanine + Two disacharide linked murein units, pentapeptide corsslinked tripeptide (A2pm->A2pm) (middle of chain)  (periplasm)
   Genes: SEED_fig_6666666_289140_peg_2318

7. Murein L,D-carboxypeptidase (murein5px3p) (periplasm), EC 3.4.17.13
   H2O + Two disacharide linked murein units, pentapeptide corsslinked tripeptide (A2pm->A2pm) (middle of chain) → D-Alanyl-D-alanine + Two disacharide linked murein units, tripeptide crosslinked tripeptide (A2pm->A2pm) (middle of chain)  (periplasm)

8. Murein polymerizing transglycosylase 2 (three linked units)
   Undecaprenyl-diphospho-N-acetylmuramoyl-(N-acetylglucosamine)-L-ala-D-glu-meso-2,6-diaminopimeloyl-D-ala-D-ala [cytosol] + Two linked disacharide pentapeptide murein units (uncrosslinked, middle of chain) [periplasm] → H+ [cytosol] + Undecaprenyl diphosphate [cytosol] + Three linked disacharide pentapeptide murein units (uncrosslinked, middle of chain) [periplasm]
   Genes: SEED_fig_6666666_289140_peg_3606

9. Murein crosslinking transpeptidase 1A:(A2pm->D-ala) (periplasm)
   Three linked disacharide pentapeptide murein units (uncrosslinked, middle of chain) → 2 D-Alanine + Three disacharide linked murein units (pentapeptide crosslinked tetrapeptide (A2pm->D-ala) tetrapeptide corsslinked tetrapeptide (A2pm->D-ala)) (middle of chain)  (periplasm)
   Genes: SEED_fig_6666666_289140_peg_2318

10. Murein D,D-carboxypeptidase (murein5px4px4p) (periplasm), EC 3.4.16.4
   H2O + Three disacharide linked murein units (pentapeptide crosslinked tetrapeptide (A2pm->D-ala) tetrapeptide corsslinked tetrapeptide (A2pm->D-ala)) (middle of chain) → D-Alanine + Three disacharide linked murein units (tetrapeptide crosslinked tetrapeptide (A2pm->D-ala) & tetrapeptide corsslinked tetrapeptide (A2pm->D-ala)) (middle of chain)  (periplasm)

Genes: SEED_fig_6666666_289140_peg_1783, SEED_fig_6666666_289140_peg_2318, SEED_fig_6666666_289140_peg_2283, SEED_fig_6666666_289140_peg_283, SEED_fig_6666666_289140_peg_3606